EMBL GEMs Acetivibrio ethanolgignens ACET 33324: genome-scale metabolic model of Acetivibrio ethanolgignens ACET 33324
Built automatically with CarveMe from the RefSeq genome (Machado et al. 2018, PMID 30192979).

The model has 1245 reactions, 945 metabolites and 499 genes. Metabolites by compartment: cytosol 643, extracellular space 152, periplasm 150.
The model file names no subsystems; reactions are grouped by the subsystem or pathway that their identifiers have in BiGG, VMH, KEGG or MetaCyc, so a group may be only a fragment of its pathway.

Subsystems (reactions, genes):
- Exchange and demand reactions: 152, 0
- Nucleotide Salvage Pathway: 98, 50
- Glycerophospholipid metabolism: 92, 10
- Transport, Inner Membrane: 90, 25
- Cell Envelope Biosynthesis: 89, 28
- Alternate Carbon Metabolism: 78, 65
- Transport: 69, 69
- Cofactor and Prosthetic Group Biosynthesis: 68, 48
- Transport, Outer Membrane Porin: 59, 1
- Transport, extracellular: 40, 15
- Membrane Lipid Metabolism: 37, 5
- Inorganic Ion Transport and Metabolism: 22, 8
- Purine and Pyrimidine Biosynthesis: 19, 20
- Glycolysis / Gluconeogenesis: 19, 24
- Valine, leucine, and isoleucine metabolism: 15, 11
- Lipopolysaccharide Biosynthesis / Recycling: 15, 2
- Murein Recycling: 14, 5
- Folate Metabolism: 14, 8
- Reactions with no subsystem: 13, 13
- Tyrosine, Tryptophan, and Phenylalanine Metabolism: 13, 15
- Arginine and proline metabolism: 12, 9
- Threonine and Lysine Metabolism: 12, 13
- Histidine metabolism: 10, 10
- Methionine Metabolism: 9, 7
- Glycine and Serine Metabolism: 9, 10
- Membrane Metabolism: 9, 0
- Pyruvate metabolism: 8, 12
- Transport, Outer Membrane: 8, 1
- Pentose phosphate pathway: 8, 9
- Alanine and Aspartate Metabolism: 7, 6
- NAD Metabolism: 7, 3
- Citric Acid Cycle: 6, 7
- Cysteine Metabolism: 6, 7
- Energy Metabolism: 6, 8
- Nucleotides and nucleic acids: 5, 2
- Carbohydrates and related molecules: 5, 3
- Starch and sucrose metabolism: 5, 5
- PHAs Metabolism: 4, 1
- Aromatic Compound degradation: 4, 0
- Pyrimidine metabolism: 4, 3
- Galactose metabolism: 4, 2
- Amino acids and related molecules: 4, 3
- Anaplerotic Reactions: 4, 3
- Amino Acid Metabolism: 4, 3
- Lysine biosynthesis: 3, 1
- Nucleotide Metabolism: 3, 3
- Oxidative Phosphorylation: 3, 3
- Central Metabolism: 3, 2
- Glyoxylate Metabolism: 3, 2
- Methylglyoxal Metabolism: 3, 3
- Murein Biosynthesis: 3, 4
- Tryptophan metabolism: 2, 3
- Sulfur metabolism: 2, 0
- Nitrogen metabolism: 2, 5
- Membrane bioenergetics: 2, 1
- Glycerolipid metabolism: 2, 2
- Folate biosynthesis: 2, 2
- Polyprenyl Metabolism: 2, 1
- Fatty Acid Metabolism: 2, 0
- Fructose and mannose metabolism: 2, 1
- Glutamate metabolism: 2, 2
- Glyoxylate and dicarboxylate metabolism: 2, 0
- Vitamins and Cofactor Biosynthesis: 2, 2
- Biomass and maintenance functions: 2, 3
- Nitrate Reduction Pathway: 2, 6
- Glycine, serine, alanine, and threonine metabolism: 2, 2
- Nucleotides: 1, 1
- IMP Biosynthesis: 1, 0
- Cellulose Metabolism: 1, 0
- Fatty acid synthesis: 1, 0
- Calvin cycle/Pentose phosphate pathway: 1, 0
- Nitrite metabolism: 1, 1
- Putative Transporters: 1, 0
- Butanoate metabolism: 1, 0
- Citrate cycle (TCA cycle): 1, 1
- Nicotinate and nicotinamide metabolism: 1, 1
- Photorespiration/Glyoxylate Degredation: 1, 1
- Propanoate metabolism: 1, 1
- Vitamin B6 metabolism: 1, 1
- Pentose and glucuronate interconversions: 1, 0
- Secondary transporters: 1, 1
- Lipopolysaccharide biosynthesis: 1, 1
- ATP-driven transport: 1, 5
- Aromatic Compounds Degradation, Toluene Pathway: 1, 0

Biomass reaction Biomass reaction: 0.000215957 10-Formyltetrahydrofolate + 0.497466 L-Alanine + 0.000215957 S-Adenosyl-L-methionine + 0.286451 L-Arginine + 0.233442 L-Asparagine + 0.233442 L-Aspartate + 52.4155 ATP + 0.00504062 Calcium + 0.00504062 Chloride + 0.000557809 Coenzyme A + 9.68419e-05 Co2+ + 0.129292 CTP + 0.000686609 Cu2+ + 0.0886878 L-Cysteine + 0.0253397 DATP + 0.0261638 DCTP + 0.0261638 DGTP + 0.0253397 DTTP + 0.000215957 Flavin adenine dinucleotide oxidized + 0.00650293 Fe2+ + 0.00756142 Fe3+ + 0.254849 L-Glutamine + 0.254849 L-Glutamate + 0.59329 Glycine + 0.208303 GTP + 47.0666 H2O + 0.0917461 L-Histidine + 0.281354 L-Isoleucine + 0.189029 Potassium + 0.436303 L-Leucine + 0.332324 L-Lysine + 0.148832 L-Methionine + 0.00840103 Magnesium + 0.000215957 5,10-Methylenetetrahydrofolate + 0.000669178 Mn2+ + 9.68419e-05 Menaquinol 8 + 0.00177318 Nicotinamide adenine dinucleotide + 0.000432883 Nicotinamide adenine dinucleotide phosphate + 0.179414 L-Phenylalanine + 0.214074 L-Proline + 0.000215957 Pyridoxal 5'-phosphate + 0.000215957 Riboflavin + 0.208977 L-Serine + 0.004201 Sulfate + 0.000215957 5,6,7,8-Tetrahydrofolate + 0.000215957 Thiamine diphosphate + 0.245675 L-Threonine + 0.0550478 L-Tryptophan + 0.133541 L-Tyrosine + 0.0968419 Undecaprenyl-diphospho-N-acetylmuramoyl-(N-acetylglucosamine)-L-ala-D-glu-meso-2,6-diaminopimeloyl-D-ala-D-ala + 0.139553 UTP + 0.409798 L-Valine + 0.000330231 Zinc => 52.2462 ADP + 52.2462 H+ + 52.242 Phosphate + 0.749462 Diphosphate